KBase model GCF_000960975.1: Nitrogen metabolism
Organism: Martelella endophytica
4 reactions and 7 genes.
The model file names no subsystems; reactions are grouped by the subsystem or pathway that their identifiers have in BiGG, VMH, KEGG or MetaCyc, so a group may be only a fragment of its pathway.

- 3 NADH + 5 H+ + Nitrite => 2 H2O + 3 NAD + NH3 in the cytosol. ammonium-hydroxide:NADP+ oxidoreductase (EC 1.6.6.-, 1.7.1.15, 1.7.1.4), encoded by TM49_RS04140 and TM49_RS04135 and TM49_RS04170.
- H+ + H2CO3 <=> H2O + CO2 in the cytosol. carbonate hydro-lyase (carbon-dioxide-forming) (EC 4.2.1.1), encoded by TM49_RS20985.
- 16 H2O + 16 ATP + N2 + 8 Reducedferredoxin <=> 16 ADP + 16 Phosphate + 2 NH3 + 6 H+ + 8 Oxidizedferredoxin + H2 in the cytosol. reduced ferredoxin:dinitrogen oxidoreductase (ATP-hydrolysing) (EC 1.18.6.1), encoded by TM49_RS15585 or TM49_RS15590 or TM49_RS15580.
- 3 NADPH + 5 H+ + Nitrite => 2 H2O + 3 NADP + NH3 in the cytosol. Nitrite reductase (NAD(P)H) (EC 1.7.1.4), encoded by TM49_RS04140 or TM49_RS04135.